One subsystem of Path2Models BMID000000142575, a genome-scale metabolic model of Streptomyces hygroscopicus subsp. jinggangensis TL01: 4 reactions and 6 genes.
The model assigns no subsystems; reactions are grouped by the KEGG pathway of their KEGG reaction, so a group may be only a fragment of its pathway. Arrows are two-way because the pipeline did not curate directions.

1. R08034, EC 1.12.7.2, 1.12.99.6, 1.2.7.1, 1.2.7.4, 1.2.99.2, 2.1.1.245
   2,4-Diamino-6-nitrotoluene <-> 2,4-Diamino-6-hydroxylaminotoluene  (intracellular)
   Genes: SHJGH_6998 or SHJGH_8117 or SHJGH_8118 or SHJGH_1726 or SHJGH_1727

2. R08042, EC 1.-.-.-
   H2O + 2-hydroxylamino-4,6-dinitrotoluene + 2 NAD(+) <-> 2 H(+) + 2 NADH(2-) + 2,4,6-trinitrotoluene  (intracellular)
   Genes: SHJGH_0024

3. R08017, EC 1.-.-.-
   2 H(+) + 2 NADH(2-) + 2,4,6-trinitrotoluene <-> 4-hydroxylamino-2,6-dinitrotoluene + H2O + 2 NAD(+)  (intracellular)
   Genes: SHJGH_0024

4. R08014, EC 1.-.-.-, 1.7.1.-
   2 H(+) + 2,4,6-trinitrotoluene + 2 NADPH <-> 4-hydroxylamino-2,6-dinitrotoluene + H2O + 2 NADP(+)  (intracellular)
   Genes: SHJGH_0024

Subsystem: Nitrotoluene degradation